One subsystem of Path2Models BMID000000142520, a genome-scale metabolic model of Mycoplasma gallisepticum (strain R(high / passage 156)): 12 reactions and 10 genes.
The model assigns no subsystems; reactions are grouped by the KEGG pathway of their KEGG reaction, so a group may be only a fragment of its pathway. Arrows are two-way because the pipeline did not curate directions.

- D-fructofuranose 1,6-bisphosphate(4-) ⇌ D-glyceraldehyde 3-phosphate + glycerone phosphate in the intracellular. D-fructose-1,6-bisphosphate D-glyceraldehyde-3-phosphate-lyase (glycerone-phosphate-forming) (EC 4.1.2.13), encoded by MGAH_0498.
- D-glyceraldehyde 3-phosphate + acetaldehyde ⇌ 2-deoxy-D-ribofuranose 5-phosphate(2-) in the intracellular. 2-deoxy-D-ribose-5-phosphate acetaldehyde-lyase (D-glyceraldehyde-3-phosphate-forming) (EC 4.1.2.4), encoded by MGAH_0363 or MGAH_1328.
- sedoheptulose 7-phosphate(2-) + D-glyceraldehyde 3-phosphate ⇌ D-xylulose 5-phosphate(2-) + D-ribose 5-phosphate in the intracellular. Sedoheptulose-7-phosphate:D-glyceraldehyde-3-phosphate glycolaldehyde transferase (EC 2.2.1.1), encoded by MGAH_0342 or MGAH_0666.
- H(+) + AMP + 5-phosphoribosyl diphosphate ⇌ ATP + D-ribose 5-phosphate in the intracellular. ATP:D-ribose-5-phosphate diphosphotransferase (EC 2.7.6.1), encoded by MGAH_0348.
- D-ribulose 5-phosphate(2-) ⇌ D-ribose 5-phosphate in the intracellular. D-ribose-5-phosphate aldose-ketose-isomerase (EC 5.3.1.20, 5.3.1.6), encoded by MGAH_0866.
- D-xylulose 5-phosphate(2-) ⇌ D-ribulose 5-phosphate(2-) in the intracellular. D-Ribulose-5-phosphate 3-epimerase (EC 5.1.3.1), encoded by MGAH_0455.
- D-xylulose 5-phosphate(2-) + D-erythrose 4-phosphate(2-) ⇌ D-glyceraldehyde 3-phosphate + beta-D-fructofuranose 6-phosphate(2-) in the intracellular. D-Fructose 6-phosphate:D-glyceraldehyde-3-phosphate glycolaldehyde transferase (EC 2.2.1.1), encoded by MGAH_0342 or MGAH_0666.
- H(+) + D-fructofuranose 1,6-bisphosphate(4-) + ADP ⇌ ATP + beta-D-fructofuranose 6-phosphate(2-) in the intracellular. ATP:D-fructose-6-phosphate 1-phosphotransferase (EC 2.7.1.11), encoded by MGAH_0157.
- beta-D-fructofuranose 6-phosphate(2-) ⇌ alpha-D-glucose 6-phosphate(2-) in the intracellular. alpha-D-Glucose 6-phosphate ketol-isomerase (EC 5.3.1.9), encoded by MGAH_0457.
- alpha-D-glucose 6-phosphate(2-) ⇌ beta-D-glucose 6-phosphate(2-) in the intracellular. alpha-D-Glucose 6-phosphate ketol-isomerase (EC 5.1.3.15, 5.3.1.9), encoded by MGAH_0457.
- H2O + D-fructofuranose 1,6-bisphosphate(4-) ⇌ beta-D-fructofuranose 6-phosphate(2-) + phosphate in the intracellular. D-Fructose-1,6-bisphosphate 1-phosphohydrolase (EC 3.1.3.11), encoded by MGAH_0157.
- H(+) + AMP + D-fructofuranose 1,6-bisphosphate(4-) ⇌ ADP + beta-D-fructofuranose 6-phosphate(2-) in the intracellular. ADP:D-fructose-6-phosphate 1-phosphotransferase (EC 2.7.1.146), encoded by MGAH_0157.

Genes: MGAH_0498, MGAH_0157, MGAH_0457, MGAH_0363, MGAH_1328, MGAH_0348, MGAH_0342, MGAH_0666, MGAH_0866, MGAH_0455

Subsystem: Pentose phosphate pathway